Citric Acid Cycle in Rickettsiella grylli
Subsystem of EMBL GEMs Rickettsiella grylli, a genome-scale metabolic model of Rickettsiella grylli. It holds 10 reactions and 11 genes.
The model file names no subsystems; reactions are grouped by the subsystem or pathway that their identifiers have in BiGG, VMH, KEGG or MetaCyc, so a group may be only a fragment of its pathway.

reaction | equation | compartment | EC | gene rule | PMID
AKGDb: Oxoglutarate dehydrogenase (dihydrolipoamide S-succinyltransferase) | CoA + S Succinyldihydrolipoamide → Succinyl-CoA + Dihydrolipoamide | cytosol | 2.3.1.61 | WP_006035876.1 | -
SUCOAS: Succinyl-CoA synthetase (ADP-forming) | ATP + CoA + Succinate ⇌ ADP + Phosphate + Succinyl-CoA | cytosol | 6.2.1.5 | WP_006035297.1 and WP_006035775.1 | -
FUM: Fumarase | Fumarate + H2O ⇌ L-Malate | cytosol | 4.2.1.2 | WP_006035944.1 | -
MDH: Malate dehydrogenase | L-Malate + NAD+ ⇌ H+ + NADH + Oxaloacetate | cytosol | 1.1.1.37 | WP_040615223.1 | -
CS: Citrate synthase | Acetyl-CoA + H2O + Oxaloacetate → Citrate + CoA + H+ | cytosol | 2.3.3.3 | WP_006035764.1 | -
ACONT: Aconitase | Citrate ⇌ Isocitrate | cytosol | 4.2.1.3 | WP_006035198.1 or WP_040615219.1 | -
ACONTb: Aconitase (half-reaction B, Isocitrate hydro-lyase) | Cis-Aconitate + H2O ⇌ Isocitrate | cytosol | 4.2.1.3 | WP_006035198.1 or WP_040615219.1 | -
ICDHyr: Isocitrate dehydrogenase (NADP) | Isocitrate + NADP+ ⇌ 2-Oxoglutarate + CO2 + NADPH | cytosol | 1.1.1.42 | WP_006035200.1 | -
AKGDH: 2-Oxogluterate dehydrogenase | 2-Oxoglutarate + CoA + NAD+ → CO2 + NADH + Succinyl-CoA | cytosol | 2.3.1.61 | WP_006035514.1 and WP_006035823.1 and WP_006035876.1 | -
ACONTa: Aconitase (half-reaction A, Citrate hydro-lyase) | Citrate ⇌ Cis-Aconitate + H2O | cytosol | 4.2.1.3 | WP_006035198.1 or WP_040615219.1 | -

Genes: WP_006035198.1, WP_040615219.1, WP_006035876.1, WP_006035514.1, WP_006035823.1, WP_006035764.1, WP_006035944.1, WP_006035200.1, WP_040615223.1, WP_006035297.1, WP_006035775.1